Drug metabolism in Helicobacter pylori CCHI 33
Subsystem of AGORA2 Helicobacter pylori CCHI 33, a genome-scale metabolic model of Helicobacter pylori CCHI 33, version 2.01. It holds 4 reactions and 2 genes.
Reactions are grouped by the subsystem they have in other AGORA2 strains.

1. Chloramphenicol Microbiota nitroreduction
   Chloramphenicol + H+ + NADPH <-> H2O + NADP+ + Nitrosochloramphenicol  (cytoplasm)
   Genes: 1200325.3.824.peg or 1200325.3.825.peg

2. Cytochrome Cbb3 oxidase (Ubiquinol), periplasmatic
   4 H+ [cytoplasm] + 0.5 O2 [cytoplasm] + Ubiquinol-8 [cytoplasm] -> H2O [cytoplasm] + 4 H+ [periplasm] + Ubiquinone-8 [cytoplasm]

3. Clonazepam Microbiota nitroreduction
   Clonazepam + 3 H+ + 3 NADPH <-> 7-Aminoclonazepam + 2 H2O + 3 NADP+  (cytoplasm)
   Genes: 1200325.3.824.peg or 1200325.3.825.peg

4. Nitrazepam Microbiota nitroreduction
   3 H+ + 3 NADPH + Nitrazepam, Benzalin, Neozepam <-> 7-Amino Nitrozepam + 2 H2O + 3 NADP+  (cytoplasm)
   Genes: 1200325.3.824.peg or 1200325.3.825.peg